AGORA2 Bacillus cereus BAG2O 2: Cholesterol metabolism
Organism: Bacillus cereus BAG2O 2
5 reactions and 8 genes.

1. Dimethylallyltranstransferase, EC 2.5.1.1
   Dimethylallyl diphosphate + Isopentenyl diphosphate => Geranyl diphosphate + Diphosphate  (cytosol)
   Genes: unknown genes and ICQ_RS19755

2. Geranyltranstransferase, EC 2.5.1.10
   Geranyl diphosphate + Isopentenyl diphosphate => Farnesyl diphosphate + Diphosphate  (cytosol)
   Genes: unknown genes and ICQ_RS19755 and unknown gene) or ICQ_RS19755

3. Farnesyltranstransferase, EC 2.5.1.29
   Farnesyl diphosphate + Isopentenyl diphosphate => 2-trans,6-trans,10-trans-geranylgeranyl diphosphate(3-) + Diphosphate  (cytosol)
   Genes: (WP_000776088.1 or ICQ_RS06755) or ICQ_RS06745

4. Farnesyltranstransferase (Trans, Trans, Cis-Geranylgeranyl Diphosphate-Generating), EC 2.5.1.-
   Farnesyl diphosphate + Isopentenyl diphosphate => Diphosphate + trans,trans,cis-Geranylgeranyl diphosphate  (cytosol)
   Genes: ICQ_RS17895

5. Squalene epoxidase (nad[c])
   H+ + NADH + O2 + squalene => (S)-2,3-epoxysqualene + H2O + NAD+  (cytosol)
   Genes: WP_000094062.1 or WP_000082676.1 or WP_000746516.1